One subsystem of Oscillatoria_formosa_PCC_6407_net_KBase_model (jackmeersman/ComputationalBiologyResearch), a genome-scale metabolic model of Kamptonema formosum PCC 6407: 4 reactions and 5 genes.
The model file names no subsystems; reactions are grouped by the subsystem or pathway that their identifiers have in BiGG, VMH, KEGG or MetaCyc, so a group may be only a fragment of its pathway.

- 2-Oxo-6-aminocaproate → H2O + H+ + delta1-Piperideine-2-carboxylate in the cytosol_0. 6-Amino-2-oxohexanoate cyclation, encoded by unknown gene.
- NADH + H+ + Crotonyl-CoA → NAD + Butyryl-CoA in the cytosol_0. Butanoyl-CoA:(acceptor) 2,3-oxidoreductase (EC 1.3.1.44, 1.3.8.1), encoded by kb|g.32187.CDS.6186 or kb|g.32187.CDS.264 or kb|g.32187.CDS.314.
- H2O + NADP + Lysopine ⇌ NADPH + Pyruvate + L-Lysine + H+ in the cytosol_0. N2 D 1 carboxylethyl L lysine NADP oxidoreductase L lysine forming (EC 1.5.1.16), encoded by kb|g.32187.CDS.3141.
- L-Lysine ⇌ L-beta-Lysine in the cytosol_0. L-Lysine 2,3-aminomutase (EC 5.4.3.2), encoded by kb|g.32187.CDS.5065.

Subsystem: Lysine degradation